Gut microbiome atlas model msp_0289: Primary bile acid biosynthesis
Organism: Fusobacterium varium (metagenomic species pangenome msp_0289)
8 reactions.
The model file names no subsystems; reactions are grouped by the subsystem or pathway that their identifiers have in BiGG, VMH, KEGG or MetaCyc, so a group may be only a fragment of its pathway.

reaction | equation | compartment | EC | gene rule | PMID
rxn02015: Taurocholate amidohydrolase | H2O + Taurocholate <=> Taurine + Cholate | cytosol | 3.5.1.24 | - | -
rxn02796: chenodeoxycholoyltaurine amidohydrolase | H2O + Taurochenodeoxycholate <=> Taurine + Chenodiol | cytosol | 3.5.1.24, 3.5.1.74 | - | -
rxn02795: Glycochenodeoxycholate amidohydrolase | H2O + Glycochenodeoxycholate <=> Glycine + Chenodiol | cytosol | 3.5.1.24 | - | -
rxn04068: Glycocholate amidohydrolase | H2O + Glycocholate <=> Glycine + Cholate | cytosol | 3.5.1.24 | - | -
rxn03292: 3alpha,7alpha-Dihydroxy-5beta-cholestane:NAD+ oxidoreductase | NADH + H+ + 7alpha-Hydroxy-5beta-cholestan-3-one => NAD + 5beta-Cholestane-3alpha,7alpha-diol | cytosol | 1.1.1.50, 1.1.1.53 | - | -
rxn03293: 3alpha,7alpha-Dihydroxy-5beta-cholestane:NADP+ oxidoreductase | NADPH + H+ + 7alpha-Hydroxy-5beta-cholestan-3-one => NADP + 5beta-Cholestane-3alpha,7alpha-diol | cytosol | 1.1.1.50, 1.1.1.53 | - | -
rxn03295: 3alpha,7alpha,12alpha-Trihydroxy-5beta-cholestane:NAD+ | NADH + H+ + 7alpha,12alpha-Dihydroxy-5beta-cholestan-3-one => NAD + 3alpha,7alpha,12alpha-Trihydroxycoprostane | cytosol | 1.1.1.50, 1.1.1.53 | - | -
rxn03296: 3alpha,7alpha,12alpha-Trihydroxy-5beta-cholestane:NADP+ | NADPH + H+ + 7alpha,12alpha-Dihydroxy-5beta-cholestan-3-one => NADP + 3alpha,7alpha,12alpha-Trihydroxycoprostane | cytosol | 1.1.1.50, 1.1.1.53 | - | -